Model Exported from COBRA Toolbox (hongzhonglu/yeast_GEM_multi_omics_analysis): Complex alcohol metabolism
Organism: Saccharomyces cerevisiae S288C
9 reactions and 11 genes.

- (2R,3S)-3-isopropylmalate + S-adenosyl-L-methionine → 3-hydroxy-2-isopropyl-4-methoxy-4-oxobutanoate + S-adenosyl-L-homocysteine in the cytoplasm. 3-isopropylmalate 3-methyltransferase, encoded by TMT1.
- 3-methyl-2-oxobutanoate + H+ → carbon dioxide + isobutyraldehyde in the cytoplasm. 3-methyl-2-oxobutanoate decarboxylase, encoded by PDC6 or PDC1 or PDC5.
- H+ + isobutyraldehyde + NADH → isobutanol + NAD in the cytoplasm. aldehyde dehydrogenase (isobutyl alcohol, NAD), encoded by ADH5 or SFA1 or ADH1.
- H+ + isobutyraldehyde + NADPH → isobutanol + NADP(+) in the cytoplasm. aldehyde dehydrogenase (isobutyl alcohol, NADP), encoded by ADH7 or ADH6.
- (S)-3-methyl-2-oxopentanoate + H+ → 2-methylbutanal + carbon dioxide in the cytoplasm. 3-methyl-2-oxopentanoate decarboxylase, encoded by THI3 or PDC6 or PDC1 or PDC5.
- 2-methylbutanal + H+ + NADH → 2-methylbutanol + NAD in the cytoplasm. aldehyde dehydrogenase (2-methylbutanol, NAD), encoded by ADH5 or SFA1 or ADH1.
- 2-methylbutanal + H+ + NADPH → 2-methylbutanol + NADP(+) in the cytoplasm. aldehyde dehydrogenase (2-methylbutanol, NADP), encoded by ADH7 or YPR1 or ADH6.
- 3-methylbutanal + H+ + NADH → isoamylol + NAD in the cytoplasm. aldehyde dehydrogenase (isoamyl alcohol, NAD), encoded by ADH5 or SFA1 or ADH1. MetaNetX ID curated (PR #220)
- 3-methylbutanal + H+ + NADPH → isoamylol + NADP(+) in the cytoplasm. aldehyde dehydrogenase (isoamyl alcohol, NADP), encoded by ADH7 or ADH6. MetaNetX ID curated (PR #220)

Genes: TMT1, PDC6, PDC1, PDC5, THI3, ADH5, SFA1, ADH1, ADH7, YPR1, ADH6